EMBL GEMs Pseudomonas mendocina ymp: Amino Acid Metabolism
Organism: Pseudomonas mendocina ymp
5 reactions and 5 genes.
The model file names no subsystems; reactions are grouped by the subsystem or pathway that their identifiers have in BiGG, VMH, KEGG or MetaCyc, so a group may be only a fragment of its pathway.

1. L-alanine dehydrogenase (ALAD_L), EC 1.4.1.1
   L-Alanine + H2O + NAD+ → H+ + NADH + Ammonium + Pyruvate  (cytosol)
   Genes: WP_011920710.1

2. Carboxyspermidine dehydrogenase (CSPMDDH), EC 1.5.1.43
   L-Aspartate 4-semialdehyde + H+ + NADPH + Putrescine → H2O + NADP+ + Carboxyspermidine  (cytosol)
   Genes: WP_011921072.1

3. Carboxynorspermidine decarboxylase (CSPMDDC), EC 4.1.1.96
   H+ + Carboxyspermidine → CO2 + Spermidine  (cytosol)
   Genes: WP_011921071.1

4. Ornithine transacetylase (ORNTAC), EC 2.3.1.35
   N2-Acetyl-L-ornithine + L-Glutamate ⇌ N-Acetyl-L-glutamate + Ornithine  (cytosol)
   Genes: WP_011921033.1

5. Phosphoserine:homoserine phosphotransferase (STPT1)
   L-Homoserine + O-Phospho-L-serine → O-Phospho-L-homoserine + L-Serine  (cytosol)
   Genes: WP_011920646.1

Genes: WP_011920710.1, WP_011921071.1, WP_011921072.1, WP_011921033.1, WP_011920646.1